Glycerophospholipid metabolism in Blautia obeum ATCC 29174
Subsystem of EMBL GEMs Blautia obeum ATCC 29174, a genome-scale metabolic model of Blautia obeum ATCC 29174. It holds 120 reactions and 14 genes.
The model file names no subsystems; reactions are grouped by the subsystem or pathway that their identifiers have in BiGG, VMH, KEGG or MetaCyc, so a group may be only a fragment of its pathway.

1. Acyl-(acyl carrier protein):phosphate acyltransferase (C14:1) (ACPPAT141)
   H+ + Phosphate + Cis-tetradec-7-enoyl-[acyl-carrier protein] (n-C14:1) → Acyl carrier protein + Tetradecanoyl-phosphate (n-C14:1)  (cytosol)

2. Acyl-phosphate:glycerol-3-phosphate acyltransferase (C14:1) (APG3PAT141)
   Glycerol 3-phosphate + Tetradecanoyl-phosphate (n-C14:1) → 1-tetradec-7-enoyl-sn-glycerol 3-phosphate + H+ + Phosphate  (cytosol)
   Genes: plsY

3. 1-tetradec-7-enoyl-sn-glycerol 3-phosphate O-acyltransferase (n-C14:1) (AGPAT141), EC 2.3.1.51
   1-tetradec-7-enoyl-sn-glycerol 3-phosphate + Cis-tetradec-7-enoyl-[acyl-carrier protein] (n-C14:1) → Acyl carrier protein + 1,2-ditetradec-7-enoyl-sn-glycerol 3-phosphate  (cytosol)

4. CDP-diacylglycerol synthetase (n-C14:1) (DASYN141), EC 2.7.7.41
   CTP + H+ + 1,2-ditetradec-7-enoyl-sn-glycerol 3-phosphate → CDP-1,2-ditetradec-7-enoylglycerol + Diphosphate  (cytosol)
   Genes: NQ503_RS07220

5. Phosphatidylglycerol synthase (n-C14:1) (PGSA141)
   CDP-1,2-ditetradec-7-enoylglycerol + Glycerol 3-phosphate → CMP + H+ + Phosphatidylglycerophosphate (ditetradec-7-enoyl, n-C14:1)  (cytosol)
   Genes: NQ503_RS00540

6. Phosphatidylglycerol phosphate phosphatase (n-C14:1) (PGPP141)
   H2O + Phosphatidylglycerophosphate (ditetradec-7-enoyl, n-C14:1) → Phosphatidylglycerol (ditetradec-7-enoyl, n-C14:1) + Phosphate  (cytosol)

7. Phosphatidylserine syntase (n-C14:1) (PSSA141)
   CDP-1,2-ditetradec-7-enoylglycerol + L-Serine → CMP + H+ + Phosphatidylserine (ditetradec-7-enoyl, n-C14:1)  (cytosol)
   Genes: NQ503_RS13835

8. Phosphatidylserine decarboxylase (n-C14:1) (PSD141)
   H+ + Phosphatidylserine (ditetradec-7-enoyl, n-C14:1) → CO2 + Phosphatidylethanolamine (ditetradec-7-enoyl, n-C14:1)  (cytosol)

9. Acylphosphatase (C14:1) (APH141)
   H2O + Tetradecanoyl-phosphate (n-C14:1) → 2 H+ + Phosphate + Tetradecenoate (n-C14:1)  (cytosol)
   Genes: NQ503_RS01240

10. 2-acyl-glycerophospho-glycerol acyltransferase (n-C14:1) (2AGPGAT141)
   2-Acyl-sn-glycero-3-phosphoglycerol (n-C14:1) + ATP + Tetradecenoate (n-C14:1) → AMP + Phosphatidylglycerol (ditetradec-7-enoyl, n-C14:1) + Diphosphate  (cytosol)

11. Diacylglycerol kinase (n-C12:0) (DAGK120)
   1,2-Diacyl-sn-glycerol (didodecanoyl, n-C12:0) + ATP → ADP + H+ + 1,2-didodecanoyl-sn-glycerol 3-phosphate  (cytosol)

12. CDP-diacylglycerol synthetase (n-C12:0) (DASYN120), EC 2.7.7.41
   CTP + H+ + 1,2-didodecanoyl-sn-glycerol 3-phosphate → CDP-1,2-didodecanoylglycerol + Diphosphate  (cytosol)
   Genes: NQ503_RS07220 or NQ503_RS07375

13. Phosphatidylglycerol synthase (n-C12:0) (PGSA120), EC 2.7.8.5
   CDP-1,2-didodecanoylglycerol + Glycerol 3-phosphate → CMP + H+ + Phosphatidylglycerophosphate (didodecanoyl, n-C12:0)  (cytosol)
   Genes: NQ503_RS00540 or pgsA

14. Phosphatidylglycerol phosphate phosphatase (n-C14:0) (PGPP120), EC 3.1.3.27
   H2O + Phosphatidylglycerophosphate (didodecanoyl, n-C12:0) → Phosphatidylglycerol (didodecanoyl, n-C12:0) + Phosphate  (cytosol)

15. Phosphatidylserine syntase (n-C12:0) (PSSA120), EC 2.7.8.8
   CDP-1,2-didodecanoylglycerol + L-Serine → CMP + H+ + Phosphatidylserine (didodecanoyl, n-C12:0)  (cytosol)
   Genes: NQ503_RS13835

16. Phosphatidylserine decarboxylase (n-C12:0) (PSD120), EC 4.1.1.65
   H+ + Phosphatidylserine (didodecanoyl, n-C12:0) → CO2 + Phosphatidylethanolamine (didodecanoyl, n-C12:0)  (cytosol)
   Genes: NQ503_RS13830

17. Diacylglycerol kinase (n-C14:1) (DAGK141)
   1,2-Diacyl-sn-glycerol (ditetradec-7-enoyl, n-C14:1) + ATP → ADP + H+ + 1,2-ditetradec-7-enoyl-sn-glycerol 3-phosphate  (cytosol)

18. Diacylglycerol kinase (n-C18:0) (DAGK180)
   1,2-Diacyl-sn-glycerol (dioctadecanoyl, n-C18:0) + ATP → ADP + H+ + 1,2-dioctadecanoyl-sn-glycerol 3-phosphate  (cytosol)

19. CDP-diacylglycerol synthetase (n-C18:0) (DASYN180), EC 2.7.7.41
   CTP + H+ + 1,2-dioctadecanoyl-sn-glycerol 3-phosphate → CDP-1,2-dioctadecanoylglycerol + Diphosphate  (cytosol)
   Genes: NQ503_RS07220 or NQ503_RS07375

20. Phosphatidylglycerol synthase (n-C18:0) (PGSA180), EC 2.7.8.5
   CDP-1,2-dioctadecanoylglycerol + Glycerol 3-phosphate → CMP + H+ + Phosphatidylglycerophosphate (dioctadecanoyl, n-C18:0)  (cytosol)
   Genes: NQ503_RS00540 or pgsA

21. Phosphatidylglycerol phosphate phosphatase (n-C18:0) (PGPP180), EC 3.1.3.27
   H2O + Phosphatidylglycerophosphate (dioctadecanoyl, n-C18:0) → Phosphatidylglycerol (dioctadecanoyl, n-C18:0) + Phosphate  (cytosol)

22. Phosphatidylserine syntase (n-C18:0) (PSSA180), EC 2.7.8.8
   CDP-1,2-dioctadecanoylglycerol + L-Serine → CMP + H+ + Phosphatidylserine (dioctadecanoyl, n-C18:0)  (cytosol)
   Genes: NQ503_RS13835

23. Phosphatidylserine decarboxylase (n-C18:0) (PSD180), EC 4.1.1.65
   H+ + Phosphatidylserine (dioctadecanoyl, n-C18:0) → CO2 + Phosphatidylethanolamine (dioctadecanoyl, n-C18:0)  (cytosol)
   Genes: NQ503_RS13830

24. Lysophospholipase L2 (2-acylglycerophosphotidate, n-C14:1) (LPLIPAL2A141), EC 3.1.1.5
   2-tetradec-7-enoyl-sn-glycerol 3-phosphate + H2O → Glycerol 3-phosphate + 2 H+ + Tetradecenoate (n-C14:1)  (cytosol)
   Genes: NQ503_RS05135

25. Glycerol-3-phosphate acyltransferase (C12:0) (G3PAT120), EC 2.3.1.15
   Dodecanoyl-ACP (n-C12:0ACP) + Glycerol 3-phosphate → 1-dodecanoyl-sn-glycerol 3-phosphate + Acyl carrier protein  (cytosol)
   Genes: plsX

26. 1-tetradecanoyl-sn-glycerol 3-phosphate O-acyltransferase (n-C12:0) (AGPAT120), EC 2.3.1.51
   1-dodecanoyl-sn-glycerol 3-phosphate + Dodecanoyl-ACP (n-C12:0ACP) → Acyl carrier protein + 1,2-didodecanoyl-sn-glycerol 3-phosphate  (cytosol)
   Genes: NQ503_RS16260

27. Glycerol-3-phosphate acyltransferase (C14:0) (G3PAT140), EC 2.3.1.15
   Glycerol 3-phosphate + Myristoyl-ACP (n-C14:0ACP) → 1-tetradecanoyl-sn-glycerol 3-phosphate + Acyl carrier protein  (cytosol)
   Genes: plsX

28. 1-tetradecanoyl-sn-glycerol 3-phosphate O-acyltransferase (n-C14:0) (AGPAT140), EC 2.3.1.51
   1-tetradecanoyl-sn-glycerol 3-phosphate + Myristoyl-ACP (n-C14:0ACP) → Acyl carrier protein + 1,2-ditetradecanoyl-sn-glycerol 3-phosphate  (cytosol)
   Genes: NQ503_RS16260

29. CDP-diacylglycerol synthetase (n-C14:0) (DASYN140), EC 2.7.7.41
   CTP + H+ + 1,2-ditetradecanoyl-sn-glycerol 3-phosphate → CDP-1,2-ditetradecanoylglycerol + Diphosphate  (cytosol)
   Genes: NQ503_RS07220 or NQ503_RS07375

30. Phosphatidylglycerol synthase (n-C14:0) (PGSA140)
   CDP-1,2-ditetradecanoylglycerol + Glycerol 3-phosphate → CMP + H+ + Phosphatidylglycerophosphate (ditetradecanoyl, n-C14:0)  (cytosol)
   Genes: NQ503_RS00540 or pgsA

31. Phosphatidylglycerol phosphate phosphatase (n-C14:0) (PGPP140)
   H2O + Phosphatidylglycerophosphate (ditetradecanoyl, n-C14:0) → Phosphatidylglycerol (ditetradecanoyl, n-C14:0) + Phosphate  (cytosol)

32. Phosphatidylserine syntase (n-C14:0) (PSSA140)
   CDP-1,2-ditetradecanoylglycerol + L-Serine → CMP + H+ + Phosphatidylserine (ditetradecanoyl, n-C14:0)  (cytosol)
   Genes: NQ503_RS13835

33. Phosphatidylserine decarboxylase (n-C14:0) (PSD140)
   H+ + Phosphatidylserine (ditetradecanoyl, n-C14:0) → CO2 + Phosphatidylethanolamine (ditetradecanoyl, n-C14:0)  (cytosol)
   Genes: NQ503_RS13830

34. Glycerol-3-phosphate acyltransferase (C16:0) (G3PAT160), EC 2.3.1.15
   Glycerol 3-phosphate + Palmitoyl-ACP (n-C16:0ACP) → 1-hexadecanoyl-sn-glycerol 3-phosphate + Acyl carrier protein  (cytosol)
   Genes: plsX

35. 1-hexadecanoyl-sn-glycerol 3-phosphate O-acyltransferase (n-C16:0) (AGPAT160), EC 2.3.1.51
   1-hexadecanoyl-sn-glycerol 3-phosphate + Palmitoyl-ACP (n-C16:0ACP) → Acyl carrier protein + 1,2-dihexadecanoyl-sn-glycerol 3-phosphate  (cytosol)
   Genes: NQ503_RS16260

36. CDP-diacylglycerol synthetase (n-C16:0) (DASYN160), EC 2.7.7.41
   CTP + H+ + 1,2-dihexadecanoyl-sn-glycerol 3-phosphate → CDP-1,2-dihexadecanoylglycerol + Diphosphate  (cytosol)
   Genes: NQ503_RS07220 or NQ503_RS07375

37. Phosphatidylglycerol synthase (n-C16:0) (PGSA160), EC 2.7.8.5
   CDP-1,2-dihexadecanoylglycerol + Glycerol 3-phosphate → CMP + H+ + Phosphatidylglycerophosphate (dihexadecanoyl, n-C16:0)  (cytosol)
   Genes: NQ503_RS00540 or pgsA

38. Phosphatidylglycerol phosphate phosphatase (n-C16:0) (PGPP160), EC 3.1.3.27
   H2O + Phosphatidylglycerophosphate (dihexadecanoyl, n-C16:0) → Phosphatidylglycerol (dihexadecanoyl, n-C16:0) + Phosphate  (cytosol)

39. Phosphatidylserine syntase (n-C16:0) (PSSA160), EC 2.7.8.8
   CDP-1,2-dihexadecanoylglycerol + L-Serine → CMP + H+ + Phosphatidylserine (dihexadecanoyl, n-C16:0)  (cytosol)
   Genes: NQ503_RS13835

40. Phosphatidylserine decarboxylase (n-C16:0) (PSD160), EC 4.1.1.65
   H+ + Phosphatidylserine (dihexadecanoyl, n-C16:0) → CO2 + Phosphatidylethanolamine (dihexadecanoyl, n-C16:0)  (cytosol)
   Genes: NQ503_RS13830

41. Glycerol-3-phosphate acyltransferase (C16:1) (G3PAT161), EC 2.3.1.15
   Glycerol 3-phosphate + Cis-hexadec-9-enoyl-[acyl-carrier protein] (n-C16:1) → 1-hexadec-9-enoyl-sn-glycerol 3-phosphate + Acyl carrier protein  (cytosol)
   Genes: plsX

42. 1-hexadec-7-enoyl-sn-glycerol 3-phosphate O-acyltransferase (n-C16:1) (AGPAT161), EC 2.3.1.51
   1-hexadec-9-enoyl-sn-glycerol 3-phosphate + Cis-hexadec-9-enoyl-[acyl-carrier protein] (n-C16:1) → Acyl carrier protein + 1,2-dihexadec-9-enoyl-sn-glycerol 3-phosphate  (cytosol)
   Genes: NQ503_RS16260

43. CDP-diacylglycerol synthetase (n-C16:1) (DASYN161), EC 2.7.7.41
   CTP + H+ + 1,2-dihexadec-9-enoyl-sn-glycerol 3-phosphate → CDP-1,2-dihexadec-9-enoylglycerol + Diphosphate  (cytosol)
   Genes: NQ503_RS07220 or NQ503_RS07375

44. Phosphatidylglycerol synthase (n-C16:1) (PGSA161), EC 2.7.8.5
   CDP-1,2-dihexadec-9-enoylglycerol + Glycerol 3-phosphate → CMP + H+ + Phosphatidylglycerophosphate (dihexadec-9-enoyl, n-C16:1)  (cytosol)
   Genes: NQ503_RS00540 or pgsA

45. Phosphatidylglycerol phosphate phosphatase (n-C16:1) (PGPP161), EC 3.1.3.27
   H2O + Phosphatidylglycerophosphate (dihexadec-9-enoyl, n-C16:1) → Phosphatidylglycerol (dihexadec-9-enoyl, n-C16:1) + Phosphate  (cytosol)

46. Phosphatidylserine syntase (n-C16:1) (PSSA161), EC 2.7.8.8
   CDP-1,2-dihexadec-9-enoylglycerol + L-Serine → CMP + H+ + Phosphatidylserine (dihexadec-9-enoyl, n-C16:1)  (cytosol)
   Genes: NQ503_RS13835

47. Phosphatidylserine decarboxylase (n-C16:1) (PSD161), EC 4.1.1.65
   H+ + Phosphatidylserine (dihexadec-9-enoyl, n-C16:1) → CO2 + Phosphatidylethanolamine (dihexadec-9enoyl, n-C16:1)  (cytosol)
   Genes: NQ503_RS13830

48. Glycerol-3-phosphate acyltransferase (C18:0) (G3PAT180), EC 2.3.1.15
   Glycerol 3-phosphate + Octadecanoyl-ACP (n-C18:0ACP) → 1-octadecanoyl-sn-glycerol 3-phosphate + Acyl carrier protein  (cytosol)
   Genes: plsX

49. 1-octadecanoyl-sn-glycerol 3-phosphate O-acyltransferase (n-C18:0) (AGPAT180), EC 2.3.1.51
   1-octadecanoyl-sn-glycerol 3-phosphate + Octadecanoyl-ACP (n-C18:0ACP) → Acyl carrier protein + 1,2-dioctadecanoyl-sn-glycerol 3-phosphate  (cytosol)
   Genes: NQ503_RS16260

50. Glycerol-3-phosphate acyltransferase (C18:1) (G3PAT181), EC 2.3.1.15
   Glycerol 3-phosphate + Cis-octadec-11-enoyl-[acyl-carrier protein] (n-C18:1) → 1-octadec-11-enoyl-sn-glycerol 3-phosphate + Acyl carrier protein  (cytosol)
   Genes: plsX

51. 1-octadec-7-enoyl-sn-glycerol 3-phosphate O-acyltransferase (n-C18:1) (AGPAT181), EC 2.3.1.51
   1-octadec-11-enoyl-sn-glycerol 3-phosphate + Cis-octadec-11-enoyl-[acyl-carrier protein] (n-C18:1) → Acyl carrier protein + 1,2-dioctadec-11-enoyl-sn-glycerol 3-phosphate  (cytosol)
   Genes: NQ503_RS16260

52. CDP-diacylglycerol synthetase (n-C18:1) (DASYN181), EC 2.7.7.41
   CTP + H+ + 1,2-dioctadec-11-enoyl-sn-glycerol 3-phosphate → CDP-1,2-dioctadec-11-enoylglycerol + Diphosphate  (cytosol)
   Genes: NQ503_RS07220 or NQ503_RS07375

53. Phosphatidylglycerol synthase (n-C18:1) (PGSA181), EC 2.7.8.5
   CDP-1,2-dioctadec-11-enoylglycerol + Glycerol 3-phosphate → CMP + H+ + Phosphatidylglycerophosphate (dioctadec-11-enoyl, n-C18:1)  (cytosol)
   Genes: NQ503_RS00540 or pgsA

54. Phosphatidylglycerol phosphate phosphatase (n-C18:1) (PGPP181), EC 3.1.3.27
   H2O + Phosphatidylglycerophosphate (dioctadec-11-enoyl, n-C18:1) → Phosphatidylglycerol (dioctadec-11-enoyl, n-C18:1) + Phosphate  (cytosol)

55. Phosphatidylserine syntase (n-C18:1) (PSSA181), EC 2.7.8.8
   CDP-1,2-dioctadec-11-enoylglycerol + L-Serine → CMP + H+ + Phosphatidylserine (dioctadec-11-enoyl, n-C18:1)  (cytosol)
   Genes: NQ503_RS13835

56. Phosphatidylserine decarboxylase (n-C18:1) (PSD181), EC 4.1.1.65
   H+ + Phosphatidylserine (dioctadec-11-enoyl, n-C18:1) → CO2 + Phosphatidylethanolamine (dioctadec-11-enoyl, n-C18:1)  (cytosol)
   Genes: NQ503_RS13830

57. Glycerol-3-phosphate dehydrogenase (NAD) (G3PD1), EC 1.1.1.94
   Glycerol 3-phosphate + NAD+ ⇌ Dihydroxyacetone phosphate + H+ + NADH  (cytosol)
   Genes: WP_005425513.1

58. Lysophospholipase L2 (2-acylglycerophosphotidate, n-C16:0) (LPLIPAL2A160), EC 3.1.1.5
   2-hexadecanoyl-sn-glycerol 3-phosphate + H2O → Glycerol 3-phosphate + 2 H+ + Hexadecanoate (n-C16:0)  (cytosol)
   Genes: NQ503_RS05135

59. Lysophospholipase L2 (2-acylglycerophosphotidate, n-C16:1) (LPLIPAL2A161)
   2-hexadec-9-enoyl-sn-glycerol 3-phosphate + H2O → Glycerol 3-phosphate + 2 H+ + Hexadecenoate (n-C16:1)  (cytosol)
   Genes: NQ503_RS05135

60. 2-acyl-glycerophospho-glycerol acyltransferase (n-C16:1) (2AGPGAT161)
   2-Acyl-sn-glycero-3-phosphoglycerol (n-C16:1) + ATP + Hexadecenoate (n-C16:1) → AMP + Phosphatidylglycerol (dihexadec-9-enoyl, n-C16:1) + Diphosphate  (cytosol)

61. Lysophospholipase L2 (2-acylglycerophosphotidate, n-C18:0) (LPLIPAL2A180), EC 3.1.1.5
   2-octadecanoyl-sn-glycerol 3-phosphate + H2O → Glycerol 3-phosphate + 2 H+ + Octadecanoate (n-C18:0)  (cytosol)
   Genes: NQ503_RS05135

62. 2-acyl-glycerophospho-glycerol acyltransferase (n-C18:0) (2AGPGAT180)
   2-Acyl-sn-glycero-3-phosphoglycerol (n-C18:0) + ATP + Octadecanoate (n-C18:0) → AMP + Phosphatidylglycerol (dioctadecanoyl, n-C18:0) + Diphosphate  (cytosol)

63. Lysophospholipase L2 (2-acylglycerophosphotidate, n-C18:1) (LPLIPAL2A181)
   2-octadec-11-enoyl-sn-glycerol 3-phosphate + H2O → Glycerol 3-phosphate + 2 H+ + Octadecenoate (n-C18:1)  (cytosol)
   Genes: NQ503_RS05135

64. Lysophospholipase L2 (2-acylglycerophosphoethanolamine, n-C12:0) (LPLIPAL2E120)
   2-Acyl-sn-glycero-3-phosphoethanolamine (n-C12:0) + H2O → Dodecanoate (n-C12:0) + Sn-Glycero-3-phosphoethanolamine + H+  (cytosol)
   Genes: NQ503_RS05135

65. Glycerophosphodiester phosphodiesterase (Glycerophosphoethanolamine) (GPDDA2), EC 3.1.4.46
   Sn-Glycero-3-phosphoethanolamine + H2O → Ethanolamine + Glycerol 3-phosphate + H+  (cytosol)

66. Lysophospholipase L2 (2-acylglycerophosphoethanolamine, n-C14:0) (LPLIPAL2E140)
   2-Acyl-sn-glycero-3-phosphoethanolamine (n-C14:0) + H2O → Sn-Glycero-3-phosphoethanolamine + H+ + Tetradecanoate (n-C14:0)  (cytosol)
   Genes: NQ503_RS05135

67. Lysophospholipase L2 (2-acylglycerophosphoethanolamine, n-C14:1) (LPLIPAL2E141)
   2-Acyl-sn-glycero-3-phosphoethanolamine (n-C14:1) + H2O → Sn-Glycero-3-phosphoethanolamine + H+ + Tetradecenoate (n-C14:1)  (cytosol)
   Genes: NQ503_RS05135

68. Lysophospholipase L2 (2-acylglycerophosphoethanolamine, n-C16:0) (LPLIPAL2E160), EC 3.1.1.5
   2-Acyl-sn-glycero-3-phosphoethanolamine (n-C16:0) + H2O → Sn-Glycero-3-phosphoethanolamine + H+ + Hexadecanoate (n-C16:0)  (cytosol)
   Genes: NQ503_RS05135 or NQ503_RS11790

69. Lysophospholipase L2 (2-acylglycerophosphoethanolamine, n-C16:1) (LPLIPAL2E161)
   2-Acyl-sn-glycero-3-phosphoethanolamine (n-C16:1) + H2O → Sn-Glycero-3-phosphoethanolamine + H+ + Hexadecenoate (n-C16:1)  (cytosol)
   Genes: NQ503_RS05135

70. Lysophospholipase L2 (2-acylglycerophosphoethanolamine, n-C18:0) (LPLIPAL2E180), EC 3.1.1.5
   2-Acyl-sn-glycero-3-phosphoethanolamine (n-C18:0) + H2O → Sn-Glycero-3-phosphoethanolamine + H+ + Octadecanoate (n-C18:0)  (cytosol)
   Genes: NQ503_RS05135 or NQ503_RS11790

71. Phosphatidylglycerol phosphate phosphatase (periplasm, n-C14:0) (PGPP120pp), EC 3.1.3.27
   H2O + Phosphatidylglycerophosphate (didodecanoyl, n-C12:0) → Phosphatidylglycerol (didodecanoyl, n-C12:0) + Phosphate  (periplasm)

72. Cardiolipin synthase (periplasmic, n-C12:0) (CLPNS120pp)
   2 Phosphatidylglycerol (didodecanoyl, n-C12:0) ⇌ Cardiolipin (tetradodecanoyl, n-C12:0) + Glycerol  (periplasm)
   Genes: NQ503_RS00520

73. Cardiolipin hydrolase (periplasm, n-C12:0) (CLPNH120pp)
   Cardiolipin (tetradodecanoyl, n-C12:0) + H2O → H+ + 1,2-didodecanoyl-sn-glycerol 3-phosphate + Phosphatidylglycerol (didodecanoyl, n-C12:0)  (periplasm)

74. Phosphatidate phosphatase (periplasmic, n-C12:0) (PAPA120pp)
   H2O + 1,2-didodecanoyl-sn-glycerol 3-phosphate → 1,2-Diacyl-sn-glycerol (didodecanoyl, n-C12:0) + Phosphate  (periplasm)

75. Phospholipase A2 (phosphatidate, n-C12:0) (periplasm) (PLIPA2A120pp), EC 3.1.1.4
   H2O + 1,2-didodecanoyl-sn-glycerol 3-phosphate → 1-dodecanoyl-sn-glycerol 3-phosphate + Dodecanoate (n-C12:0) + H+  (periplasm)

76. Lysophospholipase L1 (2-acylglycerophosphotidate, n-C12:0) (periplasm) (LPLIPAL1A120pp), EC 3.1.1.5
   1-dodecanoyl-sn-glycerol 3-phosphate + H2O → Dodecanoate (n-C12:0) + Glycerol 3-phosphate + H+  (periplasm)

77. Cardiolipin synthase (periplasmic, n-C14:0) (CLPNS140pp)
   2 Phosphatidylglycerol (ditetradecanoyl, n-C14:0) ⇌ Cardiolipin (tetratetradecanoyl, n-C14:0) + Glycerol  (periplasm)
   Genes: NQ503_RS00520

78. Cardiolipin hydrolase (periplasm, n-C14:0) (CLPNH140pp)
   Cardiolipin (tetratetradecanoyl, n-C14:0) + H2O → H+ + 1,2-ditetradecanoyl-sn-glycerol 3-phosphate + Phosphatidylglycerol (ditetradecanoyl, n-C14:0)  (periplasm)

79. Phospholipase A2 (phosphatidate, n-C14:0) (periplasm) (PLIPA2A140pp), EC 3.1.1.4
   H2O + 1,2-ditetradecanoyl-sn-glycerol 3-phosphate → 1-tetradecanoyl-sn-glycerol 3-phosphate + H+ + Tetradecanoate (n-C14:0)  (periplasm)

80. Lysophospholipase L1 (2-acylglycerophosphotidate, n-C14:0) (periplasm) (LPLIPAL1A140pp), EC 3.1.1.5
   1-tetradecanoyl-sn-glycerol 3-phosphate + H2O → Glycerol 3-phosphate + H+ + Tetradecanoate (n-C14:0)  (periplasm)

81. Cardiolipin synthase (periplasmic, n-C14:1) (CLPNS141pp)
   2 Phosphatidylglycerol (ditetradec-7-enoyl, n-C14:1) ⇌ Cardiolipin (tetratetradec-7-enoyl, n-C14:1) + Glycerol  (periplasm)
   Genes: NQ503_RS00520

82. Cardiolipin hydrolase (periplasm, n-C14:1) (CLPNH141pp)
   Cardiolipin (tetratetradec-7-enoyl, n-C14:1) + H2O → H+ + 1,2-ditetradec-7-enoyl-sn-glycerol 3-phosphate + Phosphatidylglycerol (ditetradec-7-enoyl, n-C14:1)  (periplasm)

83. Phosphatidate phosphatase (periplasmic, n-C14:1) (PAPA141pp)
   H2O + 1,2-ditetradec-7-enoyl-sn-glycerol 3-phosphate → 1,2-Diacyl-sn-glycerol (ditetradec-7-enoyl, n-C14:1) + Phosphate  (periplasm)

84. Phospholipase A1 (phosphatidate, n-C14:1) (periplasm) (PLIPA1A141pp), EC 3.1.1.32
   H2O + 1,2-ditetradec-7-enoyl-sn-glycerol 3-phosphate → 2-tetradec-7-enoyl-sn-glycerol 3-phosphate + Tetradecenoate (n-C14:1)  (periplasm)

85. Phospholipase A1 (phosphatidylglycerol, n-C14:1) (periplasm) (PLIPA1G141pp)
   H2O + Phosphatidylglycerol (ditetradec-7-enoyl, n-C14:1) → 2-Acyl-sn-glycero-3-phosphoglycerol (n-C14:1) + H+ + Tetradecenoate (n-C14:1)  (periplasm)

86. Cardiolipin synthase (periplasmic, n-C16:0) (CLPNS160pp)
   2 Phosphatidylglycerol (dihexadecanoyl, n-C16:0) ⇌ Cardiolipin (tetrahexadecanoyl, n-C16:0) + Glycerol  (periplasm)
   Genes: NQ503_RS00520

87. Cardiolipin hydrolase (periplasm, n-C16:0) (CLPNH160pp)
   Cardiolipin (tetrahexadecanoyl, n-C16:0) + H2O → H+ + 1,2-dihexadecanoyl-sn-glycerol 3-phosphate + Phosphatidylglycerol (dihexadecanoyl, n-C16:0)  (periplasm)

88. Phospholipase A1 (phosphatidate, n-C16:0) (periplasm) (PLIPA1A160pp), EC 3.1.1.32
   H2O + 1,2-dihexadecanoyl-sn-glycerol 3-phosphate → 2-hexadecanoyl-sn-glycerol 3-phosphate + Hexadecanoate (n-C16:0)  (periplasm)

89. Cardiolipin synthase (periplasmic, n-C16:1) (CLPNS161pp)
   2 Phosphatidylglycerol (dihexadec-9-enoyl, n-C16:1) ⇌ Cardiolipin (tetrahexadec-9-enoyl, n-C16:1) + Glycerol  (periplasm)
   Genes: NQ503_RS00520

90. Cardiolipin hydrolase (periplasm, n-C16:1) (CLPNH161pp)
   Cardiolipin (tetrahexadec-9-enoyl, n-C16:1) + H2O → H+ + 1,2-dihexadec-9-enoyl-sn-glycerol 3-phosphate + Phosphatidylglycerol (dihexadec-9-enoyl, n-C16:1)  (periplasm)

91. Phospholipase A1 (phosphatidate, n-C16:1) (periplasm) (PLIPA1A161pp)
   H2O + 1,2-dihexadec-9-enoyl-sn-glycerol 3-phosphate → 2-hexadec-9-enoyl-sn-glycerol 3-phosphate + Hexadecenoate (n-C16:1)  (periplasm)

92. Phospholipase A2 (phosphatidate, n-C16:1) (periplasm) (PLIPA2A161pp)
   H2O + 1,2-dihexadec-9-enoyl-sn-glycerol 3-phosphate → 1-hexadec-9-enoyl-sn-glycerol 3-phosphate + H+ + Hexadecenoate (n-C16:1)  (periplasm)

93. Lysophospholipase L1 (2-acylglycerophosphotidate, n-C16:1) (periplasm) (LPLIPAL1A161pp)
   1-hexadec-9-enoyl-sn-glycerol 3-phosphate + H2O → Glycerol 3-phosphate + H+ + Hexadecenoate (n-C16:1)  (periplasm)

94. Phospholipase A1 (phosphatidylglycerol, n-C16:1) (periplasm) (PLIPA1G161pp)
   H2O + Phosphatidylglycerol (dihexadec-9-enoyl, n-C16:1) → 2-Acyl-sn-glycero-3-phosphoglycerol (n-C16:1) + H+ + Hexadecenoate (n-C16:1)  (periplasm)

95. Cardiolipin synthase (periplasmic, n-C18:0) (CLPNS180pp)
   2 Phosphatidylglycerol (dioctadecanoyl, n-C18:0) ⇌ Cardiolipin (tetraoctadecanoyl, n-C18:0) + Glycerol  (periplasm)
   Genes: NQ503_RS00520

96. Cardiolipin hydrolase (periplasm, n-C18:0) (CLPNH180pp)
   Cardiolipin (tetraoctadecanoyl, n-C18:0) + H2O → H+ + 1,2-dioctadecanoyl-sn-glycerol 3-phosphate + Phosphatidylglycerol (dioctadecanoyl, n-C18:0)  (periplasm)

97. Phosphatidate phosphatase (periplasmic, n-C18:0) (PAPA180pp)
   H2O + 1,2-dioctadecanoyl-sn-glycerol 3-phosphate → 1,2-Diacyl-sn-glycerol (dioctadecanoyl, n-C18:0) + Phosphate  (periplasm)

98. Phospholipase A1 (phosphatidate, n-C18:0) (periplasm) (PLIPA1A180pp), EC 3.1.1.32
   H2O + 1,2-dioctadecanoyl-sn-glycerol 3-phosphate → 2-octadecanoyl-sn-glycerol 3-phosphate + Octadecanoate (n-C18:0)  (periplasm)

99. Phospholipase A2 (phosphatidate, n-C18:0) (periplasm) (PLIPA2A180pp), EC 3.1.1.4
   H2O + 1,2-dioctadecanoyl-sn-glycerol 3-phosphate → 1-octadecanoyl-sn-glycerol 3-phosphate + H+ + Octadecanoate (n-C18:0)  (periplasm)

100. Lysophospholipase L1 (2-acylglycerophosphotidate, n-C18:0) (periplasm) (LPLIPAL1A180pp), EC 3.1.1.5
   1-octadecanoyl-sn-glycerol 3-phosphate + H2O → Glycerol 3-phosphate + H+ + Octadecanoate (n-C18:0)  (periplasm)

101. Phospholipase A1 (phosphatidylglycerol, n-C18:0) (periplasm) (PLIPA1G180pp)
   H2O + Phosphatidylglycerol (dioctadecanoyl, n-C18:0) → 2-Acyl-sn-glycero-3-phosphoglycerol (n-C18:0) + H+ + Octadecanoate (n-C18:0)  (periplasm)

102. Cardiolipin synthase (periplasmic, n-C18:1) (CLPNS181pp)
   2 Phosphatidylglycerol (dioctadec-11-enoyl, n-C18:1) ⇌ Cardiolipin (tetraoctadec-11-enoyl, n-C18:1) + Glycerol  (periplasm)
   Genes: NQ503_RS00520

103. Cardiolipin hydrolase (periplasm, n-C18:1) (CLPNH181pp)
   Cardiolipin (tetraoctadec-11-enoyl, n-C18:1) + H2O → H+ + 1,2-dioctadec-11-enoyl-sn-glycerol 3-phosphate + Phosphatidylglycerol (dioctadec-11-enoyl, n-C18:1)  (periplasm)

104. Phospholipase A1 (phosphatidate, n-C18:1) (periplasm) (PLIPA1A181pp)
   H2O + 1,2-dioctadec-11-enoyl-sn-glycerol 3-phosphate → 2-octadec-11-enoyl-sn-glycerol 3-phosphate + Octadecenoate (n-C18:1)  (periplasm)

105. Phospholipase A2 (phosphatidate, n-C18:1) (periplasm) (PLIPA2A181pp)
   H2O + 1,2-dioctadec-11-enoyl-sn-glycerol 3-phosphate → 1-octadec-11-enoyl-sn-glycerol 3-phosphate + H+ + Octadecenoate (n-C18:1)  (periplasm)

106. Lysophospholipase L1 (2-acylglycerophosphotidate, n-C18:1) (periplasm) (LPLIPAL1A181pp)
   1-octadec-11-enoyl-sn-glycerol 3-phosphate + H2O → Glycerol 3-phosphate + H+ + Octadecenoate (n-C18:1)  (periplasm)

107. Phosphatidylglycerol phosphate phosphatase (periplasm, n-C14:0) (PGPP140pp)
   H2O + Phosphatidylglycerophosphate (ditetradecanoyl, n-C14:0) → Phosphatidylglycerol (ditetradecanoyl, n-C14:0) + Phosphate  (periplasm)

108. Phosphatidylglycerol phosphate phosphatase (periplasm, n-C14:1) (PGPP141pp)
   H2O + Phosphatidylglycerophosphate (ditetradec-7-enoyl, n-C14:1) → Phosphatidylglycerol (ditetradec-7-enoyl, n-C14:1) + Phosphate  (periplasm)

109. Phosphatidylglycerol phosphate phosphatase (periplasm, n-C16:0) (PGPP160pp), EC 3.1.3.27
   H2O + Phosphatidylglycerophosphate (dihexadecanoyl, n-C16:0) → Phosphatidylglycerol (dihexadecanoyl, n-C16:0) + Phosphate  (periplasm)

110. Phosphatidylglycerol phosphate phosphatase (periplasm, n-C16:1) (PGPP161pp), EC 3.1.3.27
   H2O + Phosphatidylglycerophosphate (dihexadec-9-enoyl, n-C16:1) → Phosphatidylglycerol (dihexadec-9-enoyl, n-C16:1) + Phosphate  (periplasm)

111. Phosphatidylglycerol phosphate phosphatase (periplasm, n-C18:0) (PGPP180pp), EC 3.1.3.27
   H2O + Phosphatidylglycerophosphate (dioctadecanoyl, n-C18:0) → Phosphatidylglycerol (dioctadecanoyl, n-C18:0) + Phosphate  (periplasm)

112. Phosphatidylglycerol phosphate phosphatase (periplasm, n-C18:1) (PGPP181pp), EC 3.1.3.27
   H2O + Phosphatidylglycerophosphate (dioctadec-11-enoyl, n-C18:1) → Phosphatidylglycerol (dioctadec-11-enoyl, n-C18:1) + Phosphate  (periplasm)

113. Phospholipase A1 (phosphatidylethanolamine, n-C12:0) (periplasm) (PLIPA1E120pp)
   H2O + Phosphatidylethanolamine (didodecanoyl, n-C12:0) → 2-Acyl-sn-glycero-3-phosphoethanolamine (n-C12:0) + Dodecanoate (n-C12:0) + H+  (periplasm)

114. Phospholipase A1 (phosphatidylethanolamine, n-C14:0) (periplasm) (PLIPA1E140pp)
   H2O + Phosphatidylethanolamine (ditetradecanoyl, n-C14:0) → 2-Acyl-sn-glycero-3-phosphoethanolamine (n-C14:0) + H+ + Tetradecanoate (n-C14:0)  (periplasm)

115. Phospholipase A1 (phosphatidylethanolamine, n-C14:1) (periplasm) (PLIPA1E141pp)
   H2O + Phosphatidylethanolamine (ditetradec-7-enoyl, n-C14:1) → 2-Acyl-sn-glycero-3-phosphoethanolamine (n-C14:1) + H+ + Tetradecenoate (n-C14:1)  (periplasm)

116. Phospholipase A1 (phosphatidylethanolamine, n-C16:0) (periplasm) (PLIPA1E160pp), EC 3.1.1.32
   H2O + Phosphatidylethanolamine (dihexadecanoyl, n-C16:0) → 2-Acyl-sn-glycero-3-phosphoethanolamine (n-C16:0) + H+ + Hexadecanoate (n-C16:0)  (periplasm)

117. Phospholipase A1 (phosphatidylethanolamine, n-C16:1) (periplasm) (PLIPA1E161pp)
   H2O + Phosphatidylethanolamine (dihexadec-9enoyl, n-C16:1) → 2-Acyl-sn-glycero-3-phosphoethanolamine (n-C16:1) + H+ + Hexadecenoate (n-C16:1)  (periplasm)

118. Phospholipase A1 (phosphatidylethanolamine, n-C18:0) (periplasm) (PLIPA1E180pp), EC 3.1.1.32
   H2O + Phosphatidylethanolamine (dioctadecanoyl, n-C18:0) → 2-Acyl-sn-glycero-3-phosphoethanolamine (n-C18:0) + H+ + Octadecanoate (n-C18:0)  (periplasm)

119. Phospholipase A2 (phosphatidylethanolamine, n-C18:1) (periplasm) (PLIPA2E181pp)
   H2O + Phosphatidylethanolamine (dioctadec-11-enoyl, n-C18:1) → 1-Acyl-sn-glycero-3-phosphoethanolamine (n-C18:1) + H+ + Octadecenoate (n-C18:1)  (periplasm)

120. Lysophospholipase L1 (2-acylglycerophosphoethanolamine, n-C18:1) (periplasm) (LPLIPAL1E181pp)
   1-Acyl-sn-glycero-3-phosphoethanolamine (n-C18:1) + H2O → Sn-Glycero-3-phosphoethanolamine + H+ + Octadecenoate (n-C18:1)  (periplasm)